diethylphosphate degradation in Nostoc punctiforme
Subsystem of Nostoc-punctiforme (paromita98/RECONSTRUCTION-OF-GENOME-SCALE-METABOLIC-MODEL), a genome-scale metabolic model of Nostoc punctiforme. It holds 5 reactions and 5 genes.

1. Glycerone phosphate phosphohydrolase (alkaline optimum) (rxn00743_c0), EC 3.1.3.1
   H2O + Glycerone-phosphate -> Phosphate + Glycerone  (cytosol)
   Genes: NC_010628_1_1111771_1112565 or NC_010628_1_1190062_1190964 or NC_010628_1_1496413_1494581 or NC_010628_1_1599687_1601207 or NC_010628_1_351137_349569

2. thiamin monophosphate phosphohydrolase (rxn01539_c0), EC 3.1.3.1
   H2O + Thiamine phosphate -> Phosphate + Thiamin  (cytosol)
   Genes: NC_010628_1_1111771_1112565 or NC_010628_1_1190062_1190964 or NC_010628_1_1496413_1494581 or NC_010628_1_1599687_1601207 or NC_010628_1_351137_349569

3. 4-Nitrophenyl phosphate phosphohydrolase (rxn02166_c0), EC 3.1.3.1
   H2O + 4-Nitrophenyl phosphate -> Phosphate + PNP  (cytosol)
   Genes: NC_010628_1_1111771_1112565 or NC_010628_1_1190062_1190964 or NC_010628_1_1496413_1494581 or NC_010628_1_1599687_1601207 or NC_010628_1_351137_349569

4. 2-Amino-4-hydroxy-6-(erythro-1,2,3-trihydroxypropyl) dihydropteridine triphosphate phosphohydrolase (alkaline optimum) (rxn03167_c0), EC 3.1.3.1
   3 H2O + 7,8-Dihydroneopterin 3'-triphosphate -> 3 Phosphate + 2 H+ + Dihydroneopterin  (cytosol)
   Genes: NC_010628_1_1111771_1112565 or NC_010628_1_1190062_1190964 or NC_010628_1_1496413_1494581 or NC_010628_1_1599687_1601207 or NC_010628_1_351137_349569

5. alkaline phosphatase (rxn25123_c0), EC 3.1.3.1
   H2O + ethylphosphate -> Phosphate + Ethanol  (cytosol)
   Genes: NC_010628_1_1111771_1112565 or NC_010628_1_1190062_1190964 or NC_010628_1_1496413_1494581 or NC_010628_1_1599687_1601207 or NC_010628_1_351137_349569

Genes: NC_010628_1_1111771_1112565, NC_010628_1_1190062_1190964, NC_010628_1_1496413_1494581, NC_010628_1_1599687_1601207, NC_010628_1_351137_349569